One subsystem of NT5044 (franciscozorrilla/melanie_screen_GEMs), a genome-scale metabolic model of an organism or community that the file does not name: 90 reactions and 1 gene.
The model file names no subsystems; reactions are grouped by the subsystem or pathway that their identifiers have in BiGG, VMH, KEGG or MetaCyc, so a group may be only a fragment of its pathway.

1. (S)-Propane-1,2-diol transport via diffusion (extracellular to periplasm)
   (S)-Propane-1,2-diol [extracellular space] ⇌ (S)-Propane-1,2-diol [periplasm]

2. 3 hydroxyphenylacetic acid transport via diffusion extracellular to periplasm
   3 Hydroxyphenylacetic acid [extracellular space] ⇌ 3 Hydroxyphenylacetic acid [periplasm]

3. LalaDgluMdap (tripeptide) transport via diffusion (extracellular to periplasm)
   L-alanine-D-glutamate-meso-2,6-diaminoheptanedioate [extracellular space] ⇌ L-alanine-D-glutamate-meso-2,6-diaminoheptanedioate [periplasm]

4. LalaDgluMdapDala (pentapeptide) transport via diffusion (extracellular to periplasm)
   L-alanine-D-glutamate-meso-2,6-diaminoheptanedioate-D-alanine [extracellular space] ⇌ L-alanine-D-glutamate-meso-2,6-diaminoheptanedioate-D-alanine [periplasm]

5. 4-aminobutyrate transport via diffusion (extracellular to periplasm)
   4-Aminobutanoate [extracellular space] ⇌ 4-Aminobutanoate [periplasm]

6. Acetate transport via diffusion (extracellular to periplasm)
   Acetate [extracellular space] ⇌ Acetate [periplasm]

7. Adenine transport via diffusion (extracellular to periplasm)
   Adenine [extracellular space] ⇌ Adenine [periplasm]

8. Agmatine transport via diffusion (extracellular to periplasm)
   Agmatine [extracellular space] ⇌ Agmatine [periplasm]

9. D-alanyl-D-alanine (DalaDala) transport via diffusion (extracellular to periplasm)
   D-Alanyl-D-alanine [extracellular space] ⇌ D-Alanyl-D-alanine [periplasm]

10. L-alanine transport via diffusion (extracellular to periplasm)
   L-Alanine [extracellular space] ⇌ L-Alanine [periplasm]

11. GlcNAc-anhMurNAc transport via diffusion (extracellular to periplasm)
   N-Acetyl-D-glucosamine(anhydrous)N-Acetylmuramic acid [extracellular space] ⇌ N-Acetyl-D-glucosamine(anhydrous)N-Acetylmuramic acid [periplasm]

12. L-arginine transport via diffusion (extracellular to periplasm)
   L-Arginine [extracellular space] ⇌ L-Arginine [periplasm]

13. L-asparagine transport via diffusion (extracellular to periplasm)
   L-Asparagine [extracellular space] ⇌ L-Asparagine [periplasm]

14. L-aspartate transport via diffusion (extracellular to periplasm)
   L-Aspartate [extracellular space] ⇌ L-Aspartate [periplasm]

15. Beta-alanine transport via diffusion (extracellular to periplasm)
   Beta-Alanine [extracellular space] ⇌ Beta-Alanine [periplasm]

16. Calcium (Ca+2) transport via diffusion (extracellular to periplasm), EC 3.6.3.8
   Calcium [extracellular space] ⇌ Calcium [periplasm]

17. Cadmium (Cd+2) transport via diffusion (extracellular to periplasm)
   Cadmium [extracellular space] ⇌ Cadmium [periplasm]

18. L-Cysteinylglycine transport via diffusion (extracellular to periplasm)
   Cys-Gly [extracellular space] ⇌ Cys-Gly [periplasm]

19. Choline transport via diffusion (extracellular to periplasm)
   Choline [extracellular space] ⇌ Choline [periplasm]

20. Citrate transport via diffusion (extracellular to periplasm)
   Citrate [extracellular space] ⇌ Citrate [periplasm]

21. Chloride (Cl-1) transport via diffusion (extracellular to periplasm)
   Chloride [extracellular space] ⇌ Chloride [periplasm]

22. Cobalt (Co+2) transport via diffusion (extracellular to periplasm)
   Co2+ [extracellular space] ⇌ Co2+ [periplasm]

23. L-carnitine transport via diffusion (extracellular to periplasm)
   L-Carnitine [extracellular space] ⇌ L-Carnitine [periplasm]

24. Decanoate transport via diffusion (extracellular to periplasm)
   Decanoate (n-C10:0) [extracellular space] ⇌ Decanoate (n-C10:0) [periplasm]

25. Deoxyribose transport via diffusion extracellular to periplasm
   Deoxyribose [extracellular space] ⇌ Deoxyribose [periplasm]

26. D-serine transport via diffusion (extracellular to periplasm)
   D-Serine [extracellular space] ⇌ D-Serine [periplasm]

27. Ethanesulfonate transport via diffusion (extracellular to periplasm)
   Ethanesulfonate [extracellular space] ⇌ Ethanesulfonate [periplasm]

28. Iron (II) transport via diffusion (extracellular to periplasm)
   Fe2+ [extracellular space] ⇌ Fe2+ [periplasm]

29. Iron (III) transport via diffusion (extracellular to periplasm)
   Fe3+ [extracellular space] ⇌ Fe3+ [periplasm]

30. D-fructose transport via diffusion (extracellular to periplasm)
   D-Fructose [extracellular space] ⇌ D-Fructose [periplasm]

31. Glycero-3-phosphocholine transport via diffusion (extracellular to periplasm)
   Sn-Glycero-3-phosphocholine [extracellular space] ⇌ Sn-Glycero-3-phosphocholine [periplasm]

32. Glycero-3-phosphoethanolamine transport via diffusion (extracellular to periplasm)
   Sn-Glycero-3-phosphoethanolamine [extracellular space] ⇌ Sn-Glycero-3-phosphoethanolamine [periplasm]

33. Glycerophoglycerol transport via diffusion (extracellular to periplasm)
   Glycerophosphoglycerol [extracellular space] ⇌ Glycerophosphoglycerol [periplasm]

34. Glycerophosphserine transport via diffusion (extracellular to periplasm)
   Glycerophosphoserine [extracellular space] ⇌ Glycerophosphoserine [periplasm]

35. Beta D-galactose transport via diffusion (extracellular to periplasm)
   Beta D-Galactose [extracellular space] ⇌ Beta D-Galactose [periplasm]

36. D-galactose transport via diffusion (extracellular to periplasm)
   D-Galactose [extracellular space] ⇌ D-Galactose [periplasm]

37. D-galacturonate transport via diffusion (extracellular to periplasm)
   D-Galacturonate [extracellular space] ⇌ D-Galacturonate [periplasm]

38. Gamma-butyrobetaine transport via diffusion (extracellular to periplasm)
   Gamma-butyrobetaine [extracellular space] ⇌ Gamma-butyrobetaine [periplasm]

39. D-glucuronat transport via diffusion (extracellular to periplasm)
   D-Glucuronate [extracellular space] ⇌ D-Glucuronate [periplasm]

40. L-glutamine transport via diffusion (extracellular to periplasm)
   L-Glutamine [extracellular space] ⇌ L-Glutamine [periplasm]

41. L-glutamate transport via diffusion (extracellular to periplasm)
   L-Glutamate [extracellular space] ⇌ L-Glutamate [periplasm]

42. Glycine betaine transport via diffusion (extracellular to periplasm)
   Glycine betaine [extracellular space] ⇌ Glycine betaine [periplasm]

43. Glycerol-2-phosphate transport via diffusion (extracellular to periplasm)
   Glycerol 2-phosphate [extracellular space] ⇌ Glycerol 2-phosphate [periplasm]

44. Glycerol-3-phosphate transport via diffusion (extracellular to periplasm)
   Glycerol 3-phosphate [extracellular space] ⇌ Glycerol 3-phosphate [periplasm]

45. D-glycerate transport via diffusion (extracellular to periplasm)
   (R)-Glycerate [extracellular space] ⇌ (R)-Glycerate [periplasm]

46. Glycolate transport via diffusion (extracellular to periplasm)
   Glycolate [extracellular space] ⇌ Glycolate [periplasm]

47. Glycine transport via diffusion (extracellular to periplasm)
   Glycine [extracellular space] ⇌ Glycine [periplasm]

48. Glutathione transport via diffusion (extracellular to periplasm)
   Reduced glutathione [extracellular space] ⇌ Reduced glutathione [periplasm]

49. H2O transport via diffusion (extracellular to periplasm)
   H2O [extracellular space] ⇌ H2O [periplasm]
   Genes: none (spontaneous)

50. 3-hydroxycinnamic acid transport via diffusion (extracellular to periplasm)
   3-hydroxycinnamic acid [extracellular space] ⇌ 3-hydroxycinnamic acid [periplasm]

51. Mercury (Hg+2) transport via diffusion (extracellular to periplasm)
   Hg2+ [extracellular space] ⇌ Hg2+ [periplasm]

52. 3-(3-hydroxyphenyl)propionate transport via diffusion (extracellular to periplasm)
   3-(3-hydroxy-phenyl)propionate [extracellular space] ⇌ 3-(3-hydroxy-phenyl)propionate [periplasm]

53. L-isoleucine transport via diffusion (extracellular to periplasm)
   L-Isoleucine [extracellular space] ⇌ L-Isoleucine [periplasm]

54. Isethionate transport via diffusion (extracellular to periplasm)
   Isethionic acid [extracellular space] ⇌ Isethionic acid [periplasm]

55. Potassium transport via diffusion (extracellular to periplasm)
   Potassium [extracellular space] ⇌ Potassium [periplasm]

56. L-leucine transport via diffusion (extracellular to periplasm)
   L-Leucine [extracellular space] ⇌ L-Leucine [periplasm]

57. L-lysine transport via diffusion (extracellular to periplasm)
   L-Lysine [extracellular space] ⇌ L-Lysine [periplasm]

58. L-methionine transport via diffusion (extracellular to periplasm)
   L-Methionine [extracellular space] ⇌ L-Methionine [periplasm]

59. Magnesium (Mg+2) transport via diffusion (extracellular to periplasm)
   Magnesium [extracellular space] ⇌ Magnesium [periplasm]

60. Methanesulfonate transport via diffusion (extracellular to periplasm)
   Methanesulfonate [extracellular space] ⇌ Methanesulfonate [periplasm]

61. Nicotinic acid transport via diffusion (extracellular to periplasm)
   Nicotinate [extracellular space] ⇌ Nicotinate [periplasm]

62. Ammonia transport via diffusion (extracellular to periplasm)
   Ammonium [extracellular space] ⇌ Ammonium [periplasm]
   Genes: none (spontaneous)

63. Nickel transport via diffusion (extracellular to periplasm)
   Nickel [extracellular space] ⇌ Nickel [periplasm]

64. Nitrate transport via diffusion (extracellular to periplasm)
   Nitrate [extracellular space] ⇌ Nitrate [periplasm]

65. Octanoate transport via diffusion (extracellular to periplasm)
   Octanoate (n-C8:0) [extracellular space] ⇌ Octanoate (n-C8:0) [periplasm]

66. Ornithine transport via diffusion (extracellular to periplasm)
   Ornithine [extracellular space] ⇌ Ornithine [periplasm]

67. L-phenylalanine transport via diffusion (extracellular to periplasm)
   L-Phenylalanine [extracellular space] ⇌ L-Phenylalanine [periplasm]

68. L-proline transport via diffusion (extracellular to periplasm)
   L-Proline [extracellular space] ⇌ L-Proline [periplasm]

69. Phospho-L-serine transport via diffusion (extracellular to periplasm)
   O-Phospho-L-serine [extracellular space] ⇌ O-Phospho-L-serine [periplasm]

70. Putrescine transport via diffusion (extracellular to periplasm)
   Putrescine [extracellular space] ⇌ Putrescine [periplasm]

71. Ribose 5-phosphate transport via diffusion (extracellular to periplasm)
   Alpha-D-Ribose 5-phosphate [extracellular space] ⇌ Alpha-D-Ribose 5-phosphate [periplasm]

72. Raffinose transport transport via diffusion extracellular to periplasm
   Raffinose [extracellular space] ⇌ Raffinose [periplasm]

73. Ribose transport via diffusion (extracellular to periplasm)
   D-Ribose [extracellular space] ⇌ D-Ribose [periplasm]

74. L-serine transport via diffusion (extracellular to periplasm)
   L-Serine [extracellular space] ⇌ L-Serine [periplasm]

75. Sulfite transport via diffusion (extracellular to periplasm)
   Sulfite [extracellular space] ⇌ Sulfite [periplasm]

76. Sulfate transport via diffusion (extracellular to periplasm)
   Sulfate [extracellular space] ⇌ Sulfate [periplasm]

77. Spermidine transport via diffusion (extracellular to periplasm)
   Spermidine [extracellular space] ⇌ Spermidine [periplasm]

78. Sucrose transport transport via diffusion (extracellular to periplasm)
   Sucrose [extracellular space] ⇌ Sucrose [periplasm]

79. Sucrose transport via permease
   Sucrose [periplasm] → Sucrose [cytosol]
   Genes: NC_017867_1_1198

80. Tetrathionate transport via diffusion extracellular to periplasm
   Tetrathionate [extracellular space] ⇌ Tetrathionate [periplasm]

81. Thymidine transport via diffusion (extracellular to periplasm)
   Thymidine [extracellular space] ⇌ Thymidine [periplasm]

82. L-threonine transport via diffusion (extracellular to periplasm)
   L-Threonine [extracellular space] ⇌ L-Threonine [periplasm]

83. L-tryptophan transport via diffusion (extracellular to periplasm)
   L-Tryptophan [extracellular space] ⇌ L-Tryptophan [periplasm]

84. Thiosulfate transport via diffusion (extracellular to periplasm)
   Thiosulfate [extracellular space] ⇌ Thiosulfate [periplasm]

85. L-tyrosine transport via diffusion (extracellular to periplasm)
   L-Tyrosine [extracellular space] ⇌ L-Tyrosine [periplasm]

86. Uracil transport via diffusion (extracellular to periplasm)
   Uracil [extracellular space] ⇌ Uracil [periplasm]

87. Urea transport via diffusion (extracellular to periplasm)
   Urea [extracellular space] ⇌ Urea [periplasm]

88. L-valine transport via diffusion (extracellular to periplasm)
   L-Valine [extracellular space] ⇌ L-Valine [periplasm]

89. Xanthine transport via diffusion (extracellular to periplasm)
   Xanthine [extracellular space] ⇌ Xanthine [periplasm]

90. D-xylose transport via diffusion (extracellular to periplasm)
   D-Xylose [extracellular space] ⇌ D-Xylose [periplasm]

Subsystem: Transport, Outer Membrane Porin